One subsystem of AGORA2 Streptococcus mutans TCI 86, a genome-scale metabolic model of Streptococcus mutans TCI 86, version 2.01: 23 reactions and 28 genes.

1. 5-deoxyadenosine nuclosidase
   5-Deoxyadenosine + H2O => 5-deoxyribose + Adenine  (cytosol)

2. acetylornithine transaminase, EC 2.6.1.11
   N(2)-acetyl-L-ornithine + 2-Oxoglutarate <=> 2-acetamido-5-oxopentanoate + L-glutamate  (cytosol)
   Genes: K5I_RS0102925 or WP_019314621.1

3. glutamate 5-kinase, EC 2.7.2.11
   ATP + L-glutamate => ADP + L-Glutamate 5-phosphate  (cytosol)
   Genes: proB or K5I_RS0101935

4. Glutamate-5-semialdehyde dehydrogenase, reversible, EC 1.2.1.41
   L-Glutamate 5-phosphate + H+ + NADPH <=> L-Glutamate 5-semialdehyde + NADP+ + phosphate  (cytosol)
   Genes: K5I_RS0101940

5. ornithine transacetylase, EC 2.3.1.35
   N(2)-acetyl-L-ornithine + L-glutamate <=> N-acetyl-L-glutamate(2-) + Ornithine  (cytosol)
   Genes: K5I_RS0102915

6. acetylglutamate kinase, EC 2.7.2.8
   N-acetyl-L-glutamate(2-) + ATP => N-acetyl-L-gamma-glutamyl phosphate(3-) + ADP  (cytosol)
   Genes: (K5I_RS0102920 or WP_002269730.1) or (WP_002269730.1 or K5I_RS0102920)

7. L-Arginine:glycine amidinotransferase
   4-Aminobutanoate + L-arginine <=> 4-Guanidinobutanoate + Ornithine  (cytosol)
   Genes: K5I_RS0102135

8. Adenosylmethionine Decarboxylase, EC 4.1.1.50
   S-Adenosyl-L-methionine + H+ => S-Adenosylmethioninamine + CO2  (cytosol)

9. Agmantine deiminase, EC 3.5.3.12
   agmatinium(2+) + H2O => N-Carbamoylputrescine + Ammonium  (cytosol)
   Genes: K5I_RS0101070 or WP_019323051.1

10. amidase, EC 3.5.1.4
   4-Guanidinobutanamide + H2O => 4-Guanidinobutanoate + Ammonium  (cytosol)
   Genes: K5I_RS0108320

11. amidase, EC 3.5.1.4
   H2O + 2-Phenylacetamide => Ammonium + phenylacetate  (cytosol)
   Genes: K5I_RS0108320

12. amidase, EC 3.5.1.4
   Acetamide + H2O => Acetate + Ammonium  (cytosol)
   Genes: K5I_RS0108320

13. amidase, EC 3.5.1.4
   Acrylamide + H2O => acrylate + Ammonium  (cytosol)
   Genes: K5I_RS0108320

14. Carbamate kinase, EC 2.7.2.2
   ATP + CO2 + Ammonium <=> ADP + Carbamoyl phosphate + 2 H+  (cytosol)
   Genes: K5I_RS0101075 or arcC

15. N-acetylornithine carbamoyltransferase, EC 2.1.3.9
   N(2)-acetyl-L-ornithine + Carbamoyl phosphate => N-Acetyl-L-citrulline + phosphate  (cytosol)
   Genes: WP_002279440.1 or K5I_RS0101190

16. L-Erythro-4-Hydroxyglutamate:2-Oxoglutarate Aminotransferase, EC 2.6.1.1
   2-Oxoglutarate + erythro-4-hydroxy-L-glutamate(1-) => 4-hydroxy-2-oxoglutarate(2-) + L-glutamate  (cytosol)
   Genes: K5I_RS0103540 or WP_002270826.1 or K5I_RS0102810 or K5I_RS0105835

17. gamma-glutamyl-gamma aminobutyric acid dehydrogenase, EC 1.2.1.-
   gamma-glutamyl-gamma-butyraldehyde + H2O + NADP+ <=> gamma-glutamyl-gamma aminobutyric acid + 2 H+ + NADPH  (cytosol)
   Genes: WP_002264294.1 or K5I_RS0104315

18. Gamma-glutamyl-gamma aminobutyric acid dehydrogenase, NAD, EC 1.2.1.-
   gamma-glutamyl-gamma-butyraldehyde + H2O + NAD+ <=> gamma-glutamyl-gamma aminobutyric acid + 2 H+ + NADH  (cytosol)
   Genes: WP_002264294.1 or K5I_RS0104315

19. methylthioadenosine nucleosidase, EC 3.2.2.16
   5-Methylthioadenosine + H2O => 5-Methylthio-D-ribose + Adenine  (cytosol)
   Genes: K5I_RS0107110 and K5I_RS0107110

20. L-ProlineNADP+ 5-oxidoreductase, EC 1.5.1.2
   NADP+ + L-proline <=> 1-Pyrroline-5-carboxylate + 2 H+ + NADPH  (cytosol)
   Genes: K5I_RS0108485 or WP_002263447.1

21. L-ProlineNAD+ 5-Oxidoreductase, EC 1.5.1.2, 1.5.99.8
   NAD+ + L-proline => 1-Pyrroline-5-carboxylate + 2 H+ + NADH  (cytosol)
   Genes: K5I_RS0108485 or WP_002263447.1

22. Spermidine:putrescine 4-aminobutyltransferase
   Putrescine + Spermidine <=> trimethylenediaminium + Homospermidine  (cytosol)
   Genes: (K5I_RS0107320 or WP_019323329.1) or WP_025988439.1

23. Putrescine:putrescine 4-aminobutyltransferase (ammonia-forming)
   2 Putrescine <=> Homospermidine + Ammonium  (cytosol)
   Genes: WP_019323329.1 or K5I_RS0107320

Genes: K5I_RS0102920, WP_002269730.1, WP_002279440.1, K5I_RS0101190, K5I_RS0102925, WP_019314621.1, K5I_RS0101070, WP_019323051.1, K5I_RS0108320, K5I_RS0102135, K5I_RS0101075, arcC, K5I_RS0103540, WP_002270826.1, K5I_RS0102810, K5I_RS0105835, K5I_RS0101940, WP_002264294.1, K5I_RS0104315, proB, K5I_RS0101935, K5I_RS0107110, K5I_RS0102915, K5I_RS0108485, WP_002263447.1, K5I_RS0107320, WP_019323329.1, WP_025988439.1

Subsystem: Arginine and proline metabolism